Path2Models BMID000000140995: Lysine degradation
Organism: Caldicellulosiruptor bescii (strain ATCC BAA-1888 / DSM 6725 / Z-1320)
4 reactions and 1 gene.
The model assigns no subsystems; reactions are grouped by the KEGG pathway of their KEGG reaction, so a group may be only a fragment of its pathway. Arrows are two-way because the pipeline did not curate directions.

- L-lysinium(1+) <-> (3S)-3,6-diammoniohexanoate in the intracellular. L-Lysine 2,3-aminomutase (EC 5.4.3.2), encoded by MetaCyc_GH8H_2321_MONOMER.
- (3S)-3,6-diammoniohexanoate <-> (3S,5S)-3,5-diammoniohexanoate in the intracellular. (3S)-3,6-Diaminohexanoate 5,6-aminomutase (EC 5.4.3.3), no gene assigned.
- H(+) + NADH(2-) + NH4(+) + (5S)-5-amino-3-oxohexanoic acid zwitterion <-> (3S,5S)-3,5-diammoniohexanoate + H2O + NAD(+) in the intracellular. L-erythro-3,5-diaminohexanoate:NAD+ oxidoreductase (deaminating) (EC 1.4.1.11, 1.4.1.-), no gene assigned.
- NH4(+) + crotonoyl-CoA(4-) <-> L-3-aminobutanoyl-CoA(3-) in the intracellular. L-3-Aminobutyryl-CoA ammonia-lyase (EC 4.3.1.14), no gene assigned.